AGORA2 Alistipes shahii WAL 8301: Valine, leucine, and isoleucine metabolism
Organism: Alistipes shahii WAL 8301
24 reactions and 14 genes.

1. dihydroxy-acid dehydratase (2,3-dihydroxy-3-methylbutanoate) (DHAD1), EC 4.2.1.9
   (R)-2,3-Dihydroxy-3-methylbutanoate -> 3-methyl-2-oxobutanoate + H2O  (cytosol)
   Genes: 717959.3.2422.peg
   MetaNetX MNXR68691

2. 3-methyl-2-oxobutanoate synthase (3MOBS), EC 2.3.3.13, 4.1.3.12
   3-Carboxy-3-hydroxy-4-methylpentanoate + CoA + H+ <-> 3-methyl-2-oxobutanoate + Acetyl-CoA + H2O  (cytosol)
   Genes: 717959.3.1324.peg
   MetaNetX MNXR3135

3. Valine Transaminase (VALTA), EC 2.6.1.42, 2.6.1.6
   2-Oxoglutarate + L-valine <-> 3-methyl-2-oxobutanoate + L-glutamate  (cytosol)
   Genes: 717959.3.50_18.peg
   KEGG R01214; MetaNetX MNXR96230

4. Isoleucine Transaminase (ILETA), EC 2.6.1.42
   2-Oxoglutarate + L-isoleucine <-> 3-methyl-2-oxopentanoate + L-glutamate  (cytosol)
   Genes: 717959.3.50_18.peg
   Rhea 24804; KEGG R02199; MetaNetX MNXR96228

5. 2-oxoisovalerate dehydrogenase (acylating; 3-methyl-2-oxopentanoate) (OIVD3), EC 1.2.1.25
   3-methyl-2-oxopentanoate + CoA + NAD+ -> 2-methylbutanoyl-CoA(4-) + CO2 + NADH  (cytosol)
   MetaNetX MNXR79602

6. Leucine Transaminase (LEUTA), EC 2.6.1.42, 2.6.1.6, 2.6.1.67
   2-Oxoglutarate + L-leucine <-> 4-methyl-2-oxopentanoate + L-glutamate  (cytosol)
   Genes: 717959.3.50_18.peg
   Rhea 18324; KEGG R01090; MetaNetX MNXR96229

7. 2-oxoisovalerate dehydrogenase (acylating; 4-methyl-2-oxopentaoate) (OIVD1r), EC 1.2.1.25
   4-methyl-2-oxopentanoate + CoA + NAD+ <-> CO2 + Isovaleryl-CoA + NADH  (cytosol)
   MetaNetX MNXR3955

8. citramalate synthase (CITRAMALS)
   Acetyl-CoA + H2O + Pyruvate -> (R)-2-Methylmalate + CoA + H+  (cytosol)
   Genes: 717959.3.1321.peg

9. (2R,3S)-3-methylmalate:NAD+ oxidoreductase (IPMD2)
   D-erythro-3-Methylmalate + NAD+ -> 2-Oxobutanoate + CO2 + NADH  (cytosol)
   Genes: 717959.3.1320.peg

10. (S)-2-Aceto-2-hydroxybutanoate pyruvate-lyase (carboxylating) (ACHBPL), EC 2.2.1.6
   2-Oxobutanoate + Hydroxy ethyl Thiamin diphosphate <-> (S)-2-Aceto-2-hydroxybutanoate + Thiamine diphosphate  (cytosol)
   Genes: 717959.3.2420_7.peg or 717959.3.2421_6.peg
   MetaNetX MNXR79679

11. (S)-2-Aceto-2-hydroxybutanoate isomerase (2AHBUTI), EC 1.1.1.86, 5.4.99.3
   (S)-2-Aceto-2-hydroxybutanoate <-> (R)-3-Hydroxy-3-methyl-2-oxopentanoate  (cytosol)
   Genes: g.3099.peg.1131 or g.3099.peg.1131
   MetaNetX MNXR76597

12. (R)-2,3-Dihydroxy-3-methylpentanoate:NADP+ oxidoreductase (23DHMPO), EC 1.1.1.86
   (R)-2,3-Dihydroxy-3-methylpentanoate + NADP+ <-> (R)-3-Hydroxy-3-methyl-2-oxopentanoate + H+ + NADPH  (cytosol)
   Genes: g.3099.peg.1131 or g.3099.peg.1131
   MetaNetX MNXR83171

13. ketol-acid reductoisomerase (2-Acetolactate) (KARA2), EC 1.1.1.86
   (S)-2-Aceto-2-hydroxybutanoate + H+ + NADPH <-> (R)-2,3-Dihydroxy-3-methylpentanoate + NADP+  (cytosol)
   Genes: 717959.3.2419.peg

14. Dihydroxy-acid dehydratase (2,3-dihydroxy-3-methylpentanoate) (DHAD2), EC 4.2.1.9
   (R)-2,3-Dihydroxy-3-methylpentanoate -> 3-methyl-2-oxopentanoate + H2O  (cytosol)
   Genes: 717959.3.2422.peg
   MetaNetX MNXR79704

15. pyruvatethiamin diphosphate acetaldehydetransferase (ACLS_a), EC 2.2.1.6
   H+ + Pyruvate + Thiamine diphosphate -> CO2 + Hydroxy ethyl Thiamin diphosphate  (cytosol)
   Genes: 717959.3.peg.2420 or 717959.3.peg.2421
   MetaNetX MNXR73600

16. 2-Acetolactate pyruvate-lyase (carboxylating) (ACLS_b), EC 2.2.1.6
   (S)-2-Acetolactate + Thiamine diphosphate <-> Hydroxy ethyl Thiamin diphosphate + Pyruvate  (cytosol)
   Genes: 717959.3.2420_7.peg or 717959.3.2421_6.peg
   MetaNetX MNXR70454

17. 3-isopropylmalate dehydrogenase (EC 1.1.1.85) (IPMDr)
   3-Carboxy-2-hydroxy-4-methylpentanoate + NAD+ <-> 3-Carboxy-4-methyl-2-oxopentanoate + H+ + NADH  (cytosol)
   Genes: 717959.3.1320.peg
   MetaNetX MNXR3132

18. 2-Oxo-4-methyl-3-carboxypentanoate decarboxylation (OMCDC), EC 1.1.1.85
   3-Carboxy-4-methyl-2-oxopentanoate + H+ -> 4-methyl-2-oxopentanoate + CO2  (cytosol)
   MetaNetX MNXR3962

19. 3-isopropylmalate dehydratase (IPPMIa), EC 4.2.1.33
   3-Carboxy-2-hydroxy-4-methylpentanoate <-> 2-Isopropylmaleate + H2O  (cytosol)
   Genes: 717959.3.1322_16.peg or 717959.3.1323_15.peg
   MetaNetX MNXR3134

20. 2-isopropylmalate hydratase (IPPMIb), EC 4.2.1.33
   2-Isopropylmaleate + H2O <-> 3-Carboxy-3-hydroxy-4-methylpentanoate  (cytosol)
   Genes: 717959.3.1322_16.peg or 717959.3.1323_15.peg
   MetaNetX MNXR3133

21. ketol-acid reductoisomerase (2,3-dihydroxy-3-methylbutanoate) (KARA1), EC 1.1.1.86
   (R)-2,3-Dihydroxy-3-methylbutanoate + NADP+ <-> (S)-2-Acetolactate + H+ + NADPH  (cytosol)
   Genes: 717959.3.2419.peg
   MetaNetX MNXR69294

22. (S)-2-Acetolactate isomerase (ALACI), EC 5.4.99.3, 1.1.1.86
   (S)-2-Acetolactate <-> 2-Oxo-3-hydroxyisovalerate  (cytosol)
   Genes: 717959.3.2419.peg
   MetaNetX MNXR74397

23. ketol-acid reductoisomerase (2,3-dihydroxy-3-methylbutanoate) (KARA3), EC 1.1.1.86
   (R)-2,3-Dihydroxy-3-methylbutanoate + NADP+ <-> 2-Oxo-3-hydroxyisovalerate + H+ + NADPH  (cytosol)
   Genes: 717959.3.2419.peg
   MetaNetX MNXR74267

24. Methylmalonyl Coenzyme A Decarboxylase (MMCD), EC 4.1.1.9
   H+ + (S)-methylmalonyl-CoA(5-) -> CO2 + Propanoyl-CoA  (cytosol)
   Genes: g.3099.peg.987
   MetaNetX MNXR74464